output_pathwaytools_HS (PaulineGHG/aucomana): inosine 5'-phosphate degradation
Organism: an organism or community that the file does not name
4 reactions and 9 genes.

1. inosine-5'-monophosphate dehydrogenase
   NAD+ + IMP + H2O <=> XMP + NADH + H+  (cytosol)
   Genes: EcHS_A2659

2. UDP-sugar hydrolase/5'-nucleotidase
   XMP + H2O => xanthosine + phosphate  (cytosol)
   Genes: (EcHS_A2882) or (EcHS_A0557) or (EcHS_A4608) or (EcHS_A2440)

3. purine nucleoside phosphorylase
   xanthosine + phosphate => xanthine + α-D-ribose-1-phosphate  (cytosol)
   Genes: EcHS_A4619

4. xanthine dehydrogenase
   xanthine + H2O + NAD+ <=> urate + NADH + H+  (cytosol)
   Genes: (EcHS_A3026) or (EcHS_A3027) or (EcHS_A3028)